1314.999 (emmamglass/PATHGENN): Tyrosine metabolism
Organism: Streptococcus pyogenes
5 reactions and 4 genes.
The model file names no subsystems; reactions are grouped by the subsystem or pathway that their identifiers have in BiGG, VMH, KEGG or MetaCyc, so a group may be only a fragment of its pathway.
The model names genes by KEGG entries, such as std:SPPN_10495. These are probably homologs, not this organism's own genes.

- 3,4-Dihydroxymandelaldehyde + NADH + H+ <=> 3,4-Dihydroxyphenylethyleneglycol + NAD in the cytosol. 3,4-Dihydroxyphenylglycolaldehyde Reductase (EC 1.1.1.1), encoded by std:SPPN_10495 or cac:CA_C3375 or sph:MGAS10270_Spy0043 or spa:M6_Spy0088.
- O2 + Homogentisate => 4-Maleylacetoacetate + H+ in the cytosol. Homogentisate:oxygen 1,2-oxidoreductase (decyclizing) (EC 1.13.11.5), no gene assigned.
- 4-Maleylacetoacetate <=> Fumarylacetoacetate in the cytosol. Maleylacetoacetate Isomerase (EC 5.2.1.2), no gene assigned.
- Fumarylacetoacetate + H2O => H+ + Fumarate + Acetoacetate in the cytosol. 4-Fumarylacetoacetate Fumarylhydrolase (EC 3.7.1.2), no gene assigned.
- 2 p-hydroxyphenylpyruvate + O2 => 2 4-Hydroxyphenylacetate + 2 CO2 in the cytosol. 4-Hydroxyphenylpyruvate:oxygen oxidoreductase (decarboxylating) (EC 1.2.3.13), no gene assigned.

Genes: std:SPPN_10495, cac:CA_C3375, sph:MGAS10270_Spy0043, spa:M6_Spy0088